Glyoxylate and dicarboxylate metabolism in Streptococcus agalactiae MRI Z1 205
Subsystem of AGORA2 Streptococcus agalactiae MRI Z1 205, a genome-scale metabolic model of Streptococcus agalactiae MRI Z1 205, version 2.01. It holds 4 reactions and 4 genes.

1. Glyoxylate Oxidase
   glyoxylate + H2O + NAD+ => 2 H+ + NADH + oxalate(2-)  (cytosol)
   Genes: WP_000323650.1

2. Glycolate dehydrogenase (NAD), EC 1.1.1.26
   glyoxylate + H+ + NADH => glycolate + NAD+  (cytosol)
   Genes: (SAG0118_RS0102420 and SAG0118_RS0102420) or SAG0118_RS0102420

3. Glycolate Dehydrogenase (NADP), EC 1.1.1.79
   glyoxylate + H+ + NADPH => glycolate + NADP+  (cytosol)
   Genes: SAG0118_RS0102420 and SAG0118_RS0102420

4. hydroxypyruvate isomerase, EC 5.3.1.22
   3-hydroxypyruvate <=> 2-Hydroxy-3-oxopropanoate  (cytosol)
   Genes: lacA or WP_000686152.1

Genes: WP_000323650.1, SAG0118_RS0102420, lacA, WP_000686152.1